Butanoate metabolism in an organism or community that the file does not name
Subsystem of bin16_IDBA_re-assembly_contigs.fa_assembly.RAST.mdl (vicru93/Community-scale-metabolic-modelling-in-AD), a genome-scale metabolic model of an organism or community that the file does not name. It holds 4 reactions and 14 genes.
The model file names no subsystems; reactions are grouped by the subsystem or pathway that their identifiers have in BiGG, VMH, KEGG or MetaCyc, so a group may be only a fragment of its pathway.

1. Butanoyl-CoA:acetate CoA-transferase, EC 2.8.3.8
   Acetate + Butyryl-CoA => Acetyl-CoA + Butyrate  (cytosol)
   Genes: bin16_IDBA_re-assembly_contigs.fa_assembly.RAST.CDS.1173 and bin16_IDBA_re-assembly_contigs.fa_assembly.RAST.CDS.1173_mRNA

2. rxn02527, EC 1.1.1.-
   NADH + H+ + Butanal => NAD + n-Butanol  (cytosol)
   Genes: bin16_IDBA_re-assembly_contigs.fa_assembly.RAST.CDS.180_mRNA and bin16_IDBA_re-assembly_contigs.fa_assembly.RAST.CDS.180

3. Acetoacetate:CoA ligase (AMP-forming), EC 6.2.1.16
   ATP + CoA + Acetoacetate => PPi + AMP + H+ + Acetoacetyl-CoA  (cytosol)
   Genes: bin16_IDBA_re-assembly_contigs.fa_assembly.RAST.CDS.1389 and bin16_IDBA_re-assembly_contigs.fa_assembly.RAST.CDS.26 and bin16_IDBA_re-assembly_contigs.fa_assembly.RAST.CDS.1389_mRNA and bin16_IDBA_re-assembly_contigs.fa_assembly.RAST.CDS.1347_mRNA and bin16_IDBA_re-assembly_contigs.fa_assembly.RAST.CDS.26_mRNA and bin16_IDBA_re-assembly_contigs.fa_assembly.RAST.CDS.1347 and bin16_IDBA_re-assembly_contigs.fa_assembly.RAST.CDS.1548_mRNA and bin16_IDBA_re-assembly_contigs.fa_assembly.RAST.CDS.1548

4. butanoyl-CoA:phosphate butanoyltransferase, EC 2.3.1.19
   Phosphate + Butyryl-CoA => CoA + Butanoylphosphate  (cytosol)
   Genes: bin16_IDBA_re-assembly_contigs.fa_assembly.RAST.CDS.1199 and bin16_IDBA_re-assembly_contigs.fa_assembly.RAST.CDS.1199_mRNA